A KEGG organism pathway
Organism: Maribacter sp. MJ134 (Prokaryotes > Bacteria > Bacteroidota > Maribacter)
Projected from a reference pathway through KEGG orthologs, so not all of it need apply to this organism.
Only part of this genome's gene assignments is listed here.

Reaction sequence 1 (genes listed for only part of it):
1. Hydroxyproline <=> cis-4-Hydroxy-D-proline (R03296, EC 5.1.1.8). Catalysed by 4-hydroxyproline epimerase: EJ994_07470.
2. cis-4-Hydroxy-D-proline => 1-Pyrroline-4-hydroxy-2-carboxylate. Reaction R11428.
3. 1-Pyrroline-4-hydroxy-2-carboxylate => 2,5-Dioxopentanoate. 1-Pyrroline-4-hydroxy-2-carboxylate + H2O <=> 2,5-Dioxopentanoate + Ammonia (R02280, EC 3.5.4.22). Catalysed by 1-pyrroline-4-hydroxy-2-carboxylate deaminase: EJ994_07485.
4. 2,5-Dioxopentanoate => 2-Oxoglutarate. 2,5-Dioxopentanoate + NADP+ + H2O <=> 2-Oxoglutarate + NADPH + H+ (R00264, EC 1.2.1.26). Catalysed by 2,5-dioxopentanoate dehydrogenase: EJ994_07480.

Further reactions:
  L-Alanine <=> D-Alanine (R00401, EC 5.1.1.1). Catalysed by alanine racemase: alr (EJ994_13775).
  D-Alanine => D-Alanyl-D-alanine. ATP + 2 D-Alanine <=> ADP + Orthophosphate + D-Alanyl-D-alanine (R01150, EC 6.3.2.4). Catalysed by D-alanine-D-alanine ligase: EJ994_01420.
  D-Glutamine => D-Glutamate. D-Glutamine + H2O <=> D-Glutamate + Ammonia (R01579, EC 3.5.1.2). Catalysed by glutaminase: EJ994_02460.
  D-Glutamate => UDP-N-acetylmuramoyl-L-alanyl-D-glutamate. ATP + UDP-N-acetylmuramoyl-L-alanine + D-Glutamate <=> ADP + Orthophosphate + UDP-N-acetylmuramoyl-L-alanyl-D-glutamate (R02783, EC 6.3.2.9). Catalysed by UDP-N-acetylmuramoylalanine--D-glutamate ligase: EJ994_00815.
  N-Acetyl-D-glutamate <=> N-Acetyl-L-glutamate (R13097, EC 5.1.1.25). Catalysed by L-Ala-D/L-Glu epimerase / N-acetyl-D-glutamate racemase: EJ994_02675, EJ994_08760.
  L-Glutamate <=> D-Glutamate (R00260, EC 5.1.1.3). Catalysed by glutamate racemase: murI (EJ994_00360).
  D-Phenylalanine => Phenylpyruvate. D-Phenylalanine + H2O + Quinone <=> Phenylpyruvate + Ammonia + Hydroquinone (R01374, EC 1.4.5.1). Catalysed by D-amino-acid dehydrogenase: EJ994_07465.
  LL-2,6-Diaminoheptanedioate <=> meso-2,6-Diaminoheptanedioate (R02735, EC 5.1.1.7). Catalysed by diaminopimelate epimerase: EJ994_03700.
  meso-2,6-Diaminoheptanedioate => L-Lysine. meso-2,6-Diaminoheptanedioate <=> L-Lysine + CO2 (R00451, EC 4.1.1.20). Catalysed by diaminopimelate decarboxylase: lysA (EJ994_08045).

Name of this pathway: D-Amino acid metabolism - Maribacter sp. MJ134
KEGG pathway mare00470
Class: Metabolism > Metabolism of other amino acids
